One subsystem of blankName (saracardoso/Metabolic_Models), a genome-scale metabolic model of Homo sapiens: 4034 reactions and 586 genes (part 14 of 20).

reaction | equation | compartment | EC | gene rule | PMID
MAR07568 | UDP-glucuronate [cytosol] + UDP-N-acetylglucosamine [cytosol] -> 2 H+ [cytosol] + hyaluronan biosynthesis, precursor 1 [extracellular] + 2 UDP [cytosol] | several | 2.4.1.212 | HAS3 or HAS1 or HAS2 | - Closed in the default model.
MAR07569 | hyaluronan biosynthesis, precursor 1 [extracellular] + UDP-glucuronate [cytosol] + UDP-N-acetylglucosamine [cytosol] -> 2 H+ [cytosol] + hyaluronate [extracellular] + 2 UDP [cytosol] | several | 2.4.1.212 | HAS3 or HAS1 or HAS2 | - Closed in the default model.
MAR07570 | hyaluronate [extracellular] -> hyaluronate [lysosome] | several | - | - | -
MAR04123 | UDP-glucuronate [cytosol] -> UDP-glucuronate [endoplasmic reticulum] | several | - | - | 16611737, 18307097 Closed in the default model.
Transport of IMP | IMP [extracellular] -> IMP [cytosol] | several | - | - | - Closed in the default model.
Transport of Glycerophosphoric Acid | sn-glycerol-3-phosphate [extracellular] <-> sn-glycerol-3-phosphate [cytosol] | several | - | - | -
MAR06389 | Pi [mitochondria] + sn-glycerol-3-phosphate [cytosol] -> Pi [cytosol] + sn-glycerol-3-phosphate [mitochondria] | several | - | SLC37A1 | 12811562
MAR08891 | sn-glycerol-3-phosphate [cytosol] -> sn-glycerol-3-phosphate [mitochondria] | several | - | - | - Closed in the default model.
MAR05414 | sn-glycerol-3-phosphate [cytosol] -> sn-glycerol-3-phosphate [peroxisome] | several | - | - | 17045662 Closed in the default model.
Formation of Glycerol-3-Phosphate | Glycerol 2-Phosphate <-> sn-glycerol-3-phosphate | cytosol | 3.1.1.4 | - | 182119, 3829393
Transport of Nicotinate D-Ribonucleotide | nicotinate ribonucleotide [extracellular] -> nicotinate ribonucleotide [cytosol] | several | - | - | - Closed in the default model.
MAR04275 | nicotinate ribonucleotide [cytosol] -> nicotinate ribonucleotide [nucleus] | several | - | - | - Closed in the default model.
Transport of Orotidylic Acid | orotidine-5-phosphate [extracellular] -> orotidine-5-phosphate [cytosol] | several | - | - | - Closed in the default model.
Heme Transport by ABCg2 | ATP [cytosol] + H2O [cytosol] + heme [cytosol] -> ADP [cytosol] + H+ [cytosol] + heme [extracellular] + Pi [cytosol] | several | - | ABCG2 | - Closed in the default model.
Transport of L-Arginosuccinic Acid | argininosuccinate [cytosol] -> argininosuccinate [extracellular] | several | - | - | -
Transport of Azelaic Acid (C08261, Azelate), Extracellular | azelaic acid [cytosol] <-> azelaic acid [extracellular] | several | - | - | -
Secretion of 3-Methyl-Thio-Propionate | 3-Methyl-Thio-Propionate [cytosol] -> 3-Methyl-Thio-Propionate [extracellular] | several | 3.1.1.3 | - | 3899101, 3085650, 1770796, 3689352 Closed in the default model.
Transport of Phenyl Lactate | H+ [cytosol] + Phenyllactate [cytosol] -> H+ [extracellular] + Phenyllactate [extracellular] | several | 3.1.1.4 | - | - Closed in the default model.
Transport of 21-Hydroxypregnenolone, Active Transport | 21-hydroxypregnenolone [cytosol] + ATP [cytosol] + H2O [cytosol] -> ADP [cytosol] + H+ [cytosol] + Pi [cytosol] + 21-hydroxypregnenolone [extracellular] | several | 3.1.1.4 | - | - Closed in the default model.
Transport of 21-Hydroxypregnenolone, Diffusion | 21-hydroxypregnenolone [cytosol] -> 21-hydroxypregnenolone [extracellular] | several | 3.1.1.4 | - | - Closed in the default model.
Transport of 3- (4-Hydroxyphenyl)Lactate | 4-hydroxyphenyllactate [cytosol] + H+ [cytosol] <-> H+ [extracellular] + 4-hydroxyphenyllactate [extracellular] | several | 3.1.1.4 | - | -
Transport of 3- (3-Hydroxy-Phenyl)Propionate Hydroxy Derivative Glucuronide into Urine | 3-(3-Hydroxy-Phenyl)Propionate Hydroxy Derivative Glucuronide [cytosol] <-> 3-(3-Hydroxy-Phenyl)Propionate Hydroxy Derivative Glucuronide [extracellular] | several | 3.1.1.4 | - | 11375750
Transpot of 3-Hydroxypropionate | hydracrylate [cytosol] <-> hydracrylate [extracellular] | several | 3.1.1.4 | - | -
Transport of 3-Methoxytyramine, Diffusion | 3-methoxytyramine [cytosol] -> 3-methoxytyramine [extracellular] | several | 3.1.1.4 | - | - Closed in the default model.
Transport of 3-Ureidoisobutyrate, Diffusion | 3-ureidoisobutyrate [cytosol] -> 3-ureidoisobutyrate [extracellular] | several | 3.1.1.4 | - | - Closed in the default model.
Diffusion of 4-Acetamidobutanoate | 4-acetamidobutanoate [extracellular] <-> 4-acetamidobutanoate [cytosol] | several | 3.1.1.4 | - | -
Transport of 4- (Trimethylammonio)Butanoate, Sodium Symport | gamma-butyrobetaine [cytosol] + Na+ [cytosol] -> Na+ [extracellular] + gamma-butyrobetaine [extracellular] | several | 3.1.1.4 | - | - Closed in the default model.
Transport of 4- (Trimethylammonio)Butanoate, Proton Symport | gamma-butyrobetaine [cytosol] + H+ [cytosol] <-> H+ [extracellular] + gamma-butyrobetaine [extracellular] | several | 3.1.1.4 | - | -
Transport of 5, 6-Dihydrouracil, Sodium Symport | 5,6-Dihydrouracil [cytosol] + Na+ [cytosol] <-> Na+ [extracellular] + 5,6-Dihydrouracil [extracellular] | several | 3.1.1.4 | - | -
Transport of 5, 6-Dihydrouracil, Diffusion | 5,6-Dihydrouracil [cytosol] -> 5,6-Dihydrouracil [extracellular] | several | 3.1.1.4 | - | - Closed in the default model.
Transport of 5(S)-HPETE, Active Transport | 5(S)-HPETE [cytosol] + ATP [cytosol] + H2O [cytosol] -> ADP [cytosol] + H+ [cytosol] + Pi [cytosol] + 5(S)-HPETE [extracellular] | several | 3.1.1.4 | - | 9831619, 5555776, 23104810 Closed in the default model.
Transport of 5(S)-HPETE, Diffusion | 5(S)-HPETE [cytosol] -> 5(S)-HPETE [extracellular] | several | 3.1.1.4 | - | - Closed in the default model.
D-Arabitol Transport via Diffusion | D-Arabitol [extracellular] -> D-Arabitol [cytosol] | several | 3.1.1.4 | - | - Closed in the default model.
D-Arabitol Transport in via Proton Symporter | H+ [extracellular] + D-Arabitol [extracellular] <-> H+ [cytosol] + D-Arabitol [cytosol] | several | 3.1.1.4 | - | -
Transport of N-Acetyl-L-Glutamate, Diffusion | N-acetyl-L-glutamate [cytosol] -> N-acetyl-L-glutamate [extracellular] | several | 3.1.1.4 | - | - Closed in the default model.
Intra-Cellular Transport of Acetyl-Glycine | Acetyl-Glycine [mitochondria] <-> Acetyl-Glycine [cytosol] | several | 3.1.1.4 | - | 24816252
Extracellular Transport of Acetyl-Glycine | Acetyl-Glycine [cytosol] <-> Acetyl-Glycine [extracellular] | several | 3.1.1.4 | - | 24816252
Intracellular Transport of Acetyl-Lysine | Acetyl-L-Lysine [mitochondria] -> Acetyl-L-Lysine [cytosol] | several | 3.1.1.4 | - | - Closed in the default model.
Transport of Acetyl-Lysine, Extracellular | Acetyl-L-Lysine [cytosol] -> Acetyl-L-Lysine [extracellular] | several | 3.1.1.4 | - | - Closed in the default model.
Diffusion of N(2)-Acetyl-L-Ornithine | N-acetylornithine [cytosol] <-> N-acetylornithine [extracellular] | several | 3.1.1.4 | - | -
Intra-Cellular Transport of Acetyl-Threonine | Acetyl-Threonine [mitochondria] -> Acetyl-Threonine [cytosol] | several | 3.1.1.4 | - | 24816252 Closed in the default model.
Extracellular Transport of Acetyl-Threonine | Acetyl-Threonine [cytosol] -> Acetyl-Threonine [extracellular] | several | 3.1.1.4 | - | 24816252 Closed in the default model.
Transport of Adipic Acid, Diffusion | Adipic Acid [cytosol] <-> Adipic Acid [extracellular] | several | 3.1.1.4 | - | 20086080, 16829065, 19801636, 10446294
Secretion of 2-Hydroxyadipic Acid | 2-Hydroxyadipic Acid [cytosol] -> 2-Hydroxyadipic Acid [extracellular] | several | 3.1.1.4 | - | - Closed in the default model.
Transport of Allantoin | allantoin [cytosol] <-> allantoin [extracellular] | several | 3.1.1.4 | - | -
Transport of S-Adenosyl-L-Methionine, Paracellular Transport | SAM [cytosol] <-> SAM [extracellular] | several | 3.1.1.4 | - | 15901349
Secretion of 19-Hydroxyandrost-4-Ene-3, 17-Dione | 19-Hydroxyandrost-4-Ene-3,17-Dione [cytosol] -> 19-Hydroxyandrost-4-Ene-3,17-Dione [extracellular] | several | 3.1.2.2 | - | - Closed in the default model.
Transport of Biliverdin | biliverdin [cytosol] + Na+ [cytosol] -> Na+ [extracellular] + biliverdin [extracellular] | several | 3.1.2.2 | - | - Closed in the default model.
(S)-2-Aminobutanoate | (S)-2-aminobutanoate [cytosol] <-> (S)-2-aminobutanoate [extracellular] | several | 3.1.2.2 | - | -
Transport of N-Acetylmethionine, Extracellular | Na+ [cytosol] + N-acetylmethionine [cytosol] -> Na+ [extracellular] + N-acetylmethionine [extracellular] | several | 3.1.4.2 | SLC13A3 | 15337171, 21554324 Closed in the default model.
Transport of N-Acetylmethionine, Intracellular | N-acetylmethionine [cytosol] -> N-acetylmethionine [mitochondria] | several | 3.5.1.17 | - | 15337171, 21554324 Closed in the default model.
Transport of Lithocholate, Intracellular | lithocholate [endoplasmic reticulum] -> lithocholate [cytosol] | several | - | - | - Closed in the default model.
Transport of Lithocholate, Intracellular | lithocholate [peroxisome] -> lithocholate [cytosol] | several | - | - | - Closed in the default model.
Transport of Deoxycholate | 3alpha,12alpha-dihydroxy-5beta-cholanate [cytosol] + ATP [cytosol] + H2O [cytosol] -> ADP [cytosol] + H+ [cytosol] + Pi [cytosol] + 3alpha,12alpha-dihydroxy-5beta-cholanate [extracellular] | several | - | ABCB11 or ABCC3 or ABCC11 | - Closed in the default model.
Transport of 13(S)-HPODE, Active | 13(S)-HPODE [cytosol] + ATP [cytosol] + H2O [cytosol] -> ADP [cytosol] + H+ [cytosol] + Pi [cytosol] + 13(S)-HPODE [extracellular] | several | - | - | 9831619, 5555776, 23104810 Closed in the default model.
Transport of 13(S)-HPODE, Diffusion | 13(S)-HPODE [cytosol] <-> 13(S)-HPODE [extracellular] | several | - | - | -
Transport of 5(S)-HETE, Active Transport | 5(S)-HETE [cytosol] + ATP [cytosol] + H2O [cytosol] -> ADP [cytosol] + H+ [cytosol] + Pi [cytosol] + 5(S)-HETE [extracellular] | several | - | - | 9831619, 5555776, 23104810 Closed in the default model.
Transport of 5(S)-HETE, Diffusion | 5(S)-HETE [cytosol] <-> 5(S)-HETE [extracellular] | several | - | - | -
Transport of Taurodeoxycholate | ATP [cytosol] + H2O [cytosol] + taurodeoxycholate [cytosol] -> ADP [cytosol] + H+ [cytosol] + Pi [cytosol] + taurodeoxycholate [extracellular] | several | - | ABCB11 or ABCC3 or ABCC11 | - Closed in the default model.
Transport of Prostaglandin A2, Intracellular | prostaglandin A2 [mitochondria] -> prostaglandin A2 [cytosol] | several | - | - | - Closed in the default model.
Transport of Lipoxin A4, Proton Symport | H+ [cytosol] + lipoxin A4 [cytosol] <-> H+ [extracellular] + lipoxin A4 [extracellular] | several | - | - | 7810593
Transport of Lipoxin B4, Proton Symport | H+ [cytosol] + lipoxin B4 [cytosol] -> H+ [extracellular] + lipoxin B4 [extracellular] | several | - | - | 7810593 Closed in the default model.
Transport of Anandamide, Diffusion | anandamide [cytosol] <-> anandamide [extracellular] | several | - | - | 15979096, 15930521
Transport of 5, 6-EET, Active Transport | 5,6-EET [cytosol] + ATP [cytosol] + H2O [cytosol] -> ADP [cytosol] + H+ [cytosol] + Pi [cytosol] + 5,6-EET [extracellular] | several | - | - | 9831619, 5555776, 23104810 Closed in the default model.
Transport of 5, 6-EET, Diffusion | 5,6-EET [cytosol] <-> 5,6-EET [extracellular] | several | - | - | -
Transport of 8, 9-EET, Diffusion | 8,9-EET [cytosol] <-> 8,9-EET [extracellular] | several | - | - | -
Transport of 8, 9-EET, Active Transport | 8,9-EET [cytosol] + ATP [cytosol] + H2O [cytosol] -> ADP [cytosol] + H+ [cytosol] + Pi [cytosol] + 8,9-EET [extracellular] | several | - | - | 9831619, 5555776, 23104810 Closed in the default model.
Transport of 9 (10)-Epome, Active Transport | 9(10)-EpOME [cytosol] + ATP [cytosol] + H2O [cytosol] -> ADP [cytosol] + H+ [cytosol] + Pi [cytosol] + 9(10)-EpOME [extracellular] | several | - | - | 9831619, 5555776, 23104810 Closed in the default model.
Transport of 9 (10)-Epome, Diffusion | 9(10)-EpOME [cytosol] <-> 9(10)-EpOME [extracellular] | several | - | - | -
Transport of 12 (13)-Epome, FATP | 12(13)-EpOME [cytosol] + ATP [cytosol] + H2O [cytosol] -> ADP [cytosol] + H+ [cytosol] + Pi [cytosol] + 12(13)-EpOME [extracellular] | several | - | - | 9831619, 5555776, 23104810 Closed in the default model.
Transport of 12 (13)-Epome, Diffusion | 12(13)-EpOME [cytosol] <-> 12(13)-EpOME [extracellular] | several | - | - | -
Transport of 6-Oxo-Prostaglandin F1Alpha, Intracellular | 6-oxo-prostaglandin F1alpha [endoplasmic reticulum] -> 6-oxo-prostaglandin F1alpha [cytosol] | several | - | - | - Closed in the default model.
Transport of 5Beta-Cholestane-3Alpha, 7Alpha, 12Alpha, 24S, 25-Pentol, Active Transport | ATP [cytosol] + H2O [cytosol] + 5beta-cholestane-3alpha,7alpha,12alpha,24s,25-pentol [cytosol] -> ADP [cytosol] + H+ [cytosol] + Pi [cytosol] + 5beta-cholestane-3alpha,7alpha,12alpha,24s,25-pentol [extracellular] | several | - | ABCB11 or ABCC3 or ABCC11 | - Closed in the default model.
Active Transport of 8-Dehydrocholesterol | ATP [cytosol] + H2O [cytosol] + 8-Dehydrocholesterol [cytosol] -> ADP [cytosol] + H+ [cytosol] + Pi [cytosol] + 8-Dehydrocholesterol [extracellular] | several | - | - | - Closed in the default model.
Transport of 8-Dehydrocholesterol, Diffusion | 8-Dehydrocholesterol [cytosol] -> 8-Dehydrocholesterol [extracellular] | several | - | - | - Closed in the default model.
Transport of Acetyl-Alanine | N-acetyl-L-alanine [cytosol] -> N-acetyl-L-alanine [extracellular] | several | - | - | - Closed in the default model.
Transport of N-Acetyl-L-Asparagine | N-acetyl-L-asparagine [cytosol] -> N-acetyl-L-asparagine [extracellular] | several | - | - | - Closed in the default model.
Transport for Beta-Hydroxy-Beta-Methylbutyrate | beta-hydroxy-beta-methylbutyrate [cytosol] <-> beta-hydroxy-beta-methylbutyrate [extracellular] | several | - | - | -
Transport of 6-Trans-Leukotriene B4, Active Transport | 6-trans-LTB4 [cytosol] + ATP [cytosol] + H2O [cytosol] -> ADP [cytosol] + H+ [cytosol] + Pi [cytosol] + 6-trans-LTB4 [extracellular] | several | - | - | 7966417
Transport of Cis, Cis-11, 14-Eicosadienoyl Coenzyme A, Active Transport | ATP [cytosol] + H2O [cytosol] + Cis,Cis-11,14-Eicosadienoic Acid [cytosol] -> ADP [cytosol] + H+ [cytosol] + Pi [cytosol] + Cis,Cis-11,14-Eicosadienoic Acid [extracellular] | several | - | - | 24653705, 9831619, 5555776, 23104810 Closed in the default model.
Transport of Cis, Cis-11, 14-Eicosadienoyl Coenzyme A, Diffusion | Cis,Cis-11,14-Eicosadienoic Acid [cytosol] <-> Cis,Cis-11,14-Eicosadienoic Acid [extracellular] | several | - | - | -
Transport of Androsterone Sulfate | androsterone sulfate [cytosol] <-> androsterone sulfate [extracellular] | several | - | - | 20649839, 16317684
Transport of 5, 12, 20-Trihete, Active Transport | 5,12,20-TriHETE [cytosol] + ATP [cytosol] + H2O [cytosol] -> ADP [cytosol] + H+ [cytosol] + Pi [cytosol] + 5,12,20-TriHETE [extracellular] | several | - | - | 7966417 Closed in the default model.
Transport of Leukotriene B5, Active Transport | ATP [cytosol] + H2O [cytosol] + leukotriene B5 [cytosol] -> ADP [cytosol] + H+ [cytosol] + Pi [cytosol] + leukotriene B5 [extracellular] | several | - | - | 7966417
Intracellular Transport of Cortisone | cortisone [endoplasmic reticulum] -> cortisone [cytosol] | several | - | - | 20649839, 16317684 Closed in the default model.
Extracellular Transport of Cortisone | cortisone [cytosol] <-> cortisone [extracellular] | several | - | - | 20649839, 16317684
Transport of Dodecanedioic Acid by FATP | ATP [cytosol] + H2O [cytosol] + Dodecanedioic Acid [cytosol] -> ADP [cytosol] + H+ [cytosol] + Pi [cytosol] + Dodecanedioic Acid [extracellular] | several | - | - | 24653705, 9831619, 5555776, 23104810 Closed in the default model.
Transport of Dodecanedioic Acid by Diffusion | Dodecanedioic Acid [cytosol] <-> Dodecanedioic Acid [extracellular] | several | - | - | -
Transport of N-Formimidoyl-L-Glutamate | N-formimino-L-glutamate [cytosol] -> N-formimino-L-glutamate [extracellular] | several | - | - | - Closed in the default model.
Transport of Galactitol | galactitol [cytosol] <-> galactitol [extracellular] | several | - | - | -
Transport of Glycerol-2-Phosphate | 2 H+ [cytosol] + Glycerol 2-Phosphate [cytosol] -> 2 H+ [extracellular] + Glycerol 2-Phosphate [extracellular] | several | - | - | - Closed in the default model.
Transport of Methylmalonate, Antiport with Phsophate | methylmalonate [cytosol] + Pi [extracellular] -> Pi [cytosol] + methylmalonate [extracellular] | several | - | - | 18213522 Closed in the default model.
Transport of Hexadecanediocacid by FATP | ATP [cytosol] + H2O [cytosol] + Hexadecanediocacid [cytosol] -> ADP [cytosol] + H+ [cytosol] + Pi [cytosol] + Hexadecanediocacid [extracellular] | several | - | - | 24653705, 9831619, 5555776, 23104810 Closed in the default model.
Transport of Hexadecanediocacid by Diffusion | Hexadecanediocacid [cytosol] <-> Hexadecanediocacid [extracellular] | several | - | - | 10331655, 11478366
Transport of Homogentisate | homogentisate [cytosol] <-> homogentisate [extracellular] | several | - | - | -
Transport of Homocitrulline | Homocitrulline [cytosol] <-> Homocitrulline [extracellular] | several | - | - | -
3- (3-Hydroxyphenyl)Propionate Transport via Proton Symport, Reversible into Caco 2 Cells | H+ [extracellular] + 3-(3-Hydroxy-Phenyl)Propionate [extracellular] <-> H+ [cytosol] + 3-(3-Hydroxy-Phenyl)Propionate [cytosol] | several | - | - | 15479001, 12663291, 12739169
Transport of Hexanoate, Peroxisome | hexanoyl-CoA [peroxisome] -> hexanoyl-CoA [cytosol] | several | - | - | - Closed in the default model.
MAR00169 | hexanoyl-CoA [cytosol] <-> hexanoyl-CoA [mitochondria] | several | - | DBI | -
Transport of Hexanoate, Cytosol | hexanoyl-CoA [cytosol] <-> hexanoyl-CoA [extracellular] | several | - | - | -
Transport of W-Carboxy Leukotriene B4, Active Transport | 20-COOH-LTB4 [cytosol] + ATP [cytosol] + H2O [cytosol] -> ADP [cytosol] + H+ [cytosol] + Pi [cytosol] + 20-COOH-LTB4 [extracellular] | several | - | - | 7966417 Closed in the default model.
Transport of W-Hydroxyl Leukotriene B4, Intracellular Transport | 20-OH-LTB4 [endoplasmic reticulum] + ATP [endoplasmic reticulum] + H2O [endoplasmic reticulum] -> 20-OH-LTB4 [cytosol] + ADP [endoplasmic reticulum] + H+ [endoplasmic reticulum] + Pi [endoplasmic reticulum] | several | - | - | 7966417 Closed in the default model.
Transport of W-Hydroxyl Leukotriene B4, Active Transport | 20-OH-LTB4 [cytosol] + ATP [cytosol] + H2O [cytosol] -> ADP [cytosol] + H+ [cytosol] + Pi [cytosol] + 20-OH-LTB4 [extracellular] | several | - | - | 7966417 Closed in the default model.
Transport of L-Pipecolic Acid by Sodium Symport, Extracellular | Na+ [cytosol] + L-pipecolate [cytosol] <-> Na+ [extracellular] + L-pipecolate [extracellular] | several | - | - | 7464982
Transport of L-Pipecolic Acid by Sodium Symport, Intracellular | Na+ [cytosol] + L-pipecolate [cytosol] <-> L-pipecolate [peroxisome] + Na+ [peroxisome] | several | - | - | 7464982
Transport of Lathosterol, Energy Dependant | ATP [cytosol] + H2O [cytosol] + lathosterol [cytosol] -> ADP [cytosol] + H+ [cytosol] + Pi [cytosol] + lathosterol [extracellular] | several | - | - | - Closed in the default model.
Transport of Lathosterol, Diffusion | lathosterol [cytosol] <-> lathosterol [extracellular] | several | - | - | -
Transport of (R)-Mevalonate | (R)-mevalonate [cytosol] <-> (R)-mevalonate [extracellular] | several | - | - | 3643925
Transport of N- (Omega)-Hydroxyarginine, Diffusion | N-(omega)-hydroxyarginine [cytosol] -> N-(omega)-hydroxyarginine [extracellular] | several | - | - | - Closed in the default model.
Transport of Phenylacetate by Diffusion | phenylacetate [cytosol] <-> phenylacetate [extracellular] | several | - | - | -
Transport of Erythro-5-Hydroxy-L-Lysinium, Diffusion | L-hydroxylysine [cytosol] <-> L-hydroxylysine [extracellular] | several | - | - | -
Transport of O-Phospho-L-Serine, Diffusion | 3-phosphoserine [cytosol] <-> 3-phosphoserine [extracellular] | several | - | - | -
Transport of L-Saccharopinate, Intracellular | saccharopine [cytosol] -> saccharopine [mitochondria] | several | - | - | - Closed in the default model.
Transport of L-Saccharopinate, Extracellular | saccharopine [cytosol] -> saccharopine [extracellular] | several | - | - | - Closed in the default model.
Transport of Sebacic Acid by Diffusion | Sebacicacid [cytosol] <-> Sebacicacid [extracellular] | several | - | - | 20086080, 16829065, 19801636, 10446294
Transport of Suberic Acid by Diffusion | Suberic Acid [cytosol] <-> Suberic Acid [extracellular] | several | - | - | 20086080, 16829065, 19801636, 10446294
Transport of Cis-5, 8-Tetradecadienoic Acid, Active Transport | ATP [cytosol] + H2O [cytosol] + Cia-5,8, Tetradecadienoic Acid [cytosol] -> ADP [cytosol] + H+ [cytosol] + Pi [cytosol] + Cia-5,8, Tetradecadienoic Acid [extracellular] | several | - | - | 24653705, 9831619, 5555776, 23104810 Closed in the default model.
Transport of Cis-5, 8-Tetradecadienoic Acid, Diffusion | Cia-5,8, Tetradecadienoic Acid [cytosol] -> Cia-5,8, Tetradecadienoic Acid [extracellular] | several | - | - | - Closed in the default model.
Transport of L-Threonate by Active Transport | ATP [cytosol] + H2O [cytosol] + threonate [cytosol] -> ADP [cytosol] + H+ [cytosol] + Pi [cytosol] + threonate [extracellular] | several | - | - | 10420182 Closed in the default model.
Transport of Urocanate | urocanate [cytosol] <-> urocanate [extracellular] | several | - | - | -
Transport of W-Hydroxyl Arachidonic Acid, Intracellular | 10-HETE [endoplasmic reticulum] + ATP [endoplasmic reticulum] + H2O [endoplasmic reticulum] -> 10-HETE [cytosol] + ADP [endoplasmic reticulum] + H+ [endoplasmic reticulum] + Pi [endoplasmic reticulum] | several | - | - | 24653705, 9831619, 5555776, 23104810 Closed in the default model.
Transport of Acetyl Isoleucine, Intracellular | Acetyl Isoleucine (Chemspider Id: 9964364) [mitochondria] -> Acetyl Isoleucine (Chemspider Id: 9964364) [cytosol] | several | - | - | - Closed in the default model.
Transport of Acetyl Isoleucine, Extracellular | Acetyl Isoleucine (Chemspider Id: 9964364) [cytosol] -> Acetyl Isoleucine (Chemspider Id: 9964364) [extracellular] | several | - | - | - Closed in the default model.
Transport of Acetyl Leucine, Intracellular | N-Acetylleucine [mitochondria] -> N-Acetylleucine [cytosol] | several | - | - | - Closed in the default model.
Transport of Acetyl Leucine, Extracellular | N-Acetylleucine [cytosol] -> N-Acetylleucine [extracellular] | several | - | - | - Closed in the default model.
Transport of Acetyl Homoserine, Intracellular | Acetylhomoserine [mitochondria] -> Acetylhomoserine [cytosol] | several | - | - | - Closed in the default model.
Transport of Acetyl Homoserine, Extracellular | Acetylhomoserine [cytosol] -> Acetylhomoserine [extracellular] | several | - | - | - Closed in the default model.
Transport of Phenylacetylglycine, Extracellular | Phenylacetylglycine_phacgly [cytosol] -> Phenylacetylglycine_phacgly [extracellular] | several | - | - | - Closed in the default model.
Transport of Estriol | ATP [cytosol] + estriol [cytosol] + H2O [cytosol] -> ADP [cytosol] + estriol [extracellular] + H+ [cytosol] + Pi [cytosol] | several | - | - | 19489700 Closed in the default model.
P-Cresol Uptake into the Liver | P-Cresol [extracellular] -> P-Cresol [cytosol] | several | - | - | 21343587 Closed in the default model.
Transport of Trehalose, Reversible | trehalose [extracellular] -> trehalose [cytosol] | several | - | - | 12065209 Closed in the default model.
Transport of 16Alpha-Hydroxyestrone | 16alpha-hydroxyestrone [cytosol] <-> 16alpha-hydroxyestrone [extracellular] | several | - | - | 24870542
Transport of Maltotetraose, Reversible | maltotetraose [extracellular] <-> maltotetraose [cytosol] | several | - | - | 24870542
Transport of 6,7-Dihydrobiopterin | dihydrobiopterin [cytosol] <-> dihydrobiopterin [extracellular] | several | - | - | 24870542
Transport of AlaArgCys, Extracellular | H+ [extracellular] + Alanyl-Arginyl-Cysteine [extracellular] -> H+ [cytosol] + Alanyl-Arginyl-Cysteine [cytosol] | several | - | SLC15A1 or SLC15A2 | - Closed in the default model.
Transport of AlaArgGly, Extracellular | H+ [extracellular] + Alanyl-Arginyl-Glycine [extracellular] -> H+ [cytosol] + Alanyl-Arginyl-Glycine [cytosol] | several | - | SLC15A1 or SLC15A2 | - Closed in the default model.
Transport of AlaAsnLeu, Extracellular | H+ [extracellular] + Alanyl-Asparaginyl-Leucine [extracellular] -> H+ [cytosol] + Alanyl-Asparaginyl-Leucine [cytosol] | several | - | SLC15A1 or SLC15A2 | - Closed in the default model.
Transport of AlaGlyLys, Extracellular | H+ [extracellular] + Alanyl-Glycyl-Lysine [extracellular] -> H+ [cytosol] + Alanyl-Glycyl-Lysine [cytosol] | several | - | SLC15A1 or SLC15A2 | - Closed in the default model.
Transport of AlaHisAla, Extracellular | H+ [extracellular] + Alanyl-Histidyl-Alanine [extracellular] -> H+ [cytosol] + Alanyl-Histidyl-Alanine [cytosol] | several | - | SLC15A1 or SLC15A2 | - Closed in the default model.
Transport of AlaLysThr, Extracellular | H+ [extracellular] + Alanyl-Lysine-Threonine [extracellular] -> H+ [cytosol] + Alanyl-Lysine-Threonine [cytosol] | several | - | SLC15A1 or SLC15A2 | - Closed in the default model.
Transport of ArgAlaAla, Extracellular | H+ [extracellular] + Arginyl-Alanyl-Alanine [extracellular] -> H+ [cytosol] + Arginyl-Alanyl-Alanine [cytosol] | several | - | SLC15A1 or SLC15A2 | - Closed in the default model.
Transport of ArgAlaPhe, Extracellular | H+ [extracellular] + Arginyl-Alanine-Phenylalanine [extracellular] -> H+ [cytosol] + Arginyl-Alanine-Phenylalanine [cytosol] | several | - | SLC15A1 or SLC15A2 | - Closed in the default model.
Transport of ArgAlaThr, Extracellular | H+ [extracellular] + Arginyl-Alanyl-Threonine [extracellular] -> H+ [cytosol] + Arginyl-Alanyl-Threonine [cytosol] | several | - | SLC15A1 or SLC15A2 | - Closed in the default model.
Transport of ArgArg, Extracellular | H+ [extracellular] + Arginyl-Arginine [extracellular] -> H+ [cytosol] + Arginyl-Arginine [cytosol] | several | - | SLC15A1 or SLC15A2 | - Closed in the default model.
Transport of ArgArgLys, Extracellular | H+ [extracellular] + Arginyl-Arginyl-Lysine [extracellular] -> H+ [cytosol] + Arginyl-Arginyl-Lysine [cytosol] | several | - | SLC15A1 or SLC15A2 | - Closed in the default model.
Transport of ArgArgMet, Extracellular | H+ [extracellular] + Arginyl-Arginyl-Metheonine [extracellular] -> H+ [cytosol] + Arginyl-Arginyl-Metheonine [cytosol] | several | - | SLC15A1 or SLC15A2 | - Closed in the default model.
Transport of ArgCysGly, Extracellular | H+ [extracellular] + Arginyl-Cystinyl-Glycine [extracellular] -> H+ [cytosol] + Arginyl-Cystinyl-Glycine [cytosol] | several | - | SLC15A1 or SLC15A2 | - Closed in the default model.
Transport of ArgCysSer, Extracellular | H+ [extracellular] + Arginyl-Cystinyl-Serine [extracellular] -> H+ [cytosol] + Arginyl-Cystinyl-Serine [cytosol] | several | - | SLC15A1 or SLC15A2 | - Closed in the default model.
Transport of ArgGluGlu, Extracellular | H+ [extracellular] + Arginyl-Glutamyl-Glutamate [extracellular] -> H+ [cytosol] + Arginyl-Glutamyl-Glutamate [cytosol] | several | - | SLC15A1 or SLC15A2 | - Closed in the default model.
Transport of ArgGluPro, Extracellular | H+ [extracellular] + Arginyl-Glutamyl-Proline [extracellular] -> H+ [cytosol] + Arginyl-Glutamyl-Proline [cytosol] | several | - | SLC15A1 or SLC15A2 | - Closed in the default model.
Transport of ArgGlyGly, Extracellular | H+ [extracellular] + Arginyl-Glycyl-Glycine [extracellular] -> H+ [cytosol] + Arginyl-Glycyl-Glycine [cytosol] | several | - | SLC15A1 or SLC15A2 | - Closed in the default model.
Transport of ArgHisThr, Extracellular | H+ [extracellular] + Arginyl-Histidyl-Threonine [extracellular] -> H+ [cytosol] + Arginyl-Histidyl-Threonine [cytosol] | several | - | SLC15A1 or SLC15A2 | - Closed in the default model.
Transport of ArgLeuPhe, Extracellular | H+ [extracellular] + Arginyl-Leucyl-Phenylalanine [extracellular] -> H+ [cytosol] + Arginyl-Leucyl-Phenylalanine [cytosol] | several | - | SLC15A1 or SLC15A2 | - Closed in the default model.
Transport of ArgLysAsp, Extracellular | H+ [extracellular] + Arginyl-Lysyl-Aspartate [extracellular] -> H+ [cytosol] + Arginyl-Lysyl-Aspartate [cytosol] | several | - | SLC15A1 or SLC15A2 | - Closed in the default model.
Transport of ArgPheArg, Extracellular | H+ [extracellular] + Arginyl-Phenylalanine-Arginine [extracellular] -> H+ [cytosol] + Arginyl-Phenylalanine-Arginine [cytosol] | several | - | SLC15A1 or SLC15A2 | - Closed in the default model.
Transport of ArgProMet, Extracellular | H+ [extracellular] + Arginyl-Prolyl-Methionine [extracellular] -> H+ [cytosol] + Arginyl-Prolyl-Methionine [cytosol] | several | - | SLC15A1 or SLC15A2 | - Closed in the default model.
Transport of ArgProThr, Extracellular | H+ [extracellular] + Arginyl-Prolyl-Threonine [extracellular] -> H+ [cytosol] + Arginyl-Prolyl-Threonine [cytosol] | several | - | SLC15A1 or SLC15A2 | - Closed in the default model.
Transport of ArgSerSer, Extracellular | H+ [extracellular] + Arginyl-Seryl-Serine [extracellular] -> H+ [cytosol] + Arginyl-Seryl-Serine [cytosol] | several | - | SLC15A1 or SLC15A2 | - Closed in the default model.
Transport of ArgtyrVal, Extracellular | H+ [extracellular] + Argtyrval [extracellular] -> H+ [cytosol] + Argtyrval [cytosol] | several | - | SLC15A1 or SLC15A2 | - Closed in the default model.
Transport of ArgValCys, Extracellular | H+ [extracellular] + Arginyl-Valyl-Cysteine [extracellular] -> H+ [cytosol] + Arginyl-Valyl-Cysteine [cytosol] | several | - | SLC15A1 or SLC15A2 | - Closed in the default model.
Transport of ArgValTrp, Extracellular | H+ [extracellular] + Arginyl-Valyl-Tryptophan [extracellular] -> H+ [cytosol] + Arginyl-Valyl-Tryptophan [cytosol] | several | - | SLC15A1 or SLC15A2 | - Closed in the default model.
Transport of AsnAsnArg, Extracellular | H+ [extracellular] + Asparaginyl-Asparaginyl-Arginine [extracellular] -> H+ [cytosol] + Asparaginyl-Asparaginyl-Arginine [cytosol] | several | - | SLC15A1 or SLC15A2 | - Closed in the default model.
Transport of AsnCysCys, Extracellular | H+ [extracellular] + Asparaginyl-Cysteinyl-Cysteine [extracellular] -> H+ [cytosol] + Asparaginyl-Cysteinyl-Cysteine [cytosol] | several | - | SLC15A1 or SLC15A2 | - Closed in the default model.
Transport of AsnMetPro, Extracellular | H+ [extracellular] + Asparaginyl-Methionyl-Proline [extracellular] -> H+ [cytosol] + Asparaginyl-Methionyl-Proline [cytosol] | several | - | SLC15A1 or SLC15A2 | - Closed in the default model.
Transport of AsnPheAsp, Extracellular | H+ [extracellular] + Asparaginyl-Phenylalanyl-Aspartate [extracellular] -> H+ [cytosol] + Asparaginyl-Phenylalanyl-Aspartate [cytosol] | several | - | SLC15A1 or SLC15A2 | - Closed in the default model.
Transport of AsnPheCys, Extracellular | H+ [extracellular] + Asparaginyl-Phenylalanyl-Cysteine [extracellular] -> H+ [cytosol] + Asparaginyl-Phenylalanyl-Cysteine [cytosol] | several | - | SLC15A1 or SLC15A2 | - Closed in the default model.
Transport of AsntyrGly, Extracellular | H+ [extracellular] + Asparaginyl-Tyrosyl-Glycine [extracellular] -> H+ [cytosol] + Asparaginyl-Tyrosyl-Glycine [cytosol] | several | - | SLC15A1 or SLC15A2 | - Closed in the default model.
Transport of AsntyrPhe, Extracellular | H+ [extracellular] + Asparaginyl-Tyrosyl-Phenylalanine [extracellular] -> H+ [cytosol] + Asparaginyl-Tyrosyl-Phenylalanine [cytosol] | several | - | SLC15A1 or SLC15A2 | - Closed in the default model.
Transport of AsntyrThr, Extracellular | H+ [extracellular] + Asparaginyl-Tyrosyl-Threonine [extracellular] -> H+ [cytosol] + Asparaginyl-Tyrosyl-Threonine [cytosol] | several | - | SLC15A1 or SLC15A2 | - Closed in the default model.
Transport of AspAlaArg, Extracellular | H+ [extracellular] + Asparaginyl-Alanyl-Arginine [extracellular] -> H+ [cytosol] + Asparaginyl-Alanyl-Arginine [cytosol] | several | - | SLC15A1 or SLC15A2 | - Closed in the default model.
Transport of AspAsnGlu, Extracellular | H+ [extracellular] + Aspartyl-Asparaginyl-Glutamate [extracellular] -> H+ [cytosol] + Aspartyl-Asparaginyl-Glutamate [cytosol] | several | - | SLC15A1 or SLC15A2 | - Closed in the default model.
Transport of AspGlu, Extracellular | H+ [extracellular] + Aspartyl-Glutamate [extracellular] -> H+ [cytosol] + Aspartyl-Glutamate [cytosol] | several | - | SLC15A1 or SLC15A2 | - Closed in the default model.
Transport of AspGluPro, Extracellular | H+ [extracellular] + Aspartyl-Glutamyl-Proline [extracellular] -> H+ [cytosol] + Aspartyl-Glutamyl-Proline [cytosol] | several | - | SLC15A1 or SLC15A2 | - Closed in the default model.
Transport of AspGluTrp, Extracellular | H+ [extracellular] + Aspartyl-Glutamyl-Tryptophan [extracellular] -> H+ [cytosol] + Aspartyl-Glutamyl-Tryptophan [cytosol] | several | - | SLC15A1 or SLC15A2 | - Closed in the default model.
Transport of AspHisCys, Extracellular | H+ [extracellular] + Aspartyl-Histidyl-Cysteine [extracellular] -> H+ [cytosol] + Aspartyl-Histidyl-Cysteine [cytosol] | several | - | SLC15A1 or SLC15A2 | - Closed in the default model.
Transport of AspHisPro, Extracellular | H+ [extracellular] + Aspartyl-Histidyl-Proline [extracellular] -> H+ [cytosol] + Aspartyl-Histidyl-Proline [cytosol] | several | - | SLC15A1 or SLC15A2 | - Closed in the default model.
Transport of AspLysGlu, Extracellular | H+ [extracellular] + Aspartyl-Lysyl-Glutamate [extracellular] -> H+ [cytosol] + Aspartyl-Lysyl-Glutamate [cytosol] | several | - | SLC15A1 or SLC15A2 | - Closed in the default model.
Transport of AspLysHis, Extracellular | H+ [extracellular] + Aspartyl-Lysyl-Histidine [extracellular] -> H+ [cytosol] + Aspartyl-Lysyl-Histidine [cytosol] | several | - | SLC15A1 or SLC15A2 | - Closed in the default model.
Transport of AspMetAsp, Extracellular | H+ [extracellular] + Aspartyl-Methionyl-Aspartate [extracellular] -> H+ [cytosol] + Aspartyl-Methionyl-Aspartate [cytosol] | several | - | SLC15A1 or SLC15A2 | - Closed in the default model.
Transport of AspProLys, Extracellular | H+ [extracellular] + Aspartyl-Prolyl-Lysine [extracellular] -> H+ [cytosol] + Aspartyl-Prolyl-Lysine [cytosol] | several | - | SLC15A1 or SLC15A2 | - Closed in the default model.
Transport of AspValAsn, Extracellular | H+ [extracellular] + Aspartyl-Valyl-Asparagine [extracellular] -> H+ [cytosol] + Aspartyl-Valyl-Asparagine [cytosol] | several | - | SLC15A1 or SLC15A2 | - Closed in the default model.
Transport of CysAsnMet, Extracellular | H+ [extracellular] + Cystyl-Asparaginyl-Methionine [extracellular] -> H+ [cytosol] + Cystyl-Asparaginyl-Methionine [cytosol] | several | - | SLC15A1 or SLC15A2 | - Closed in the default model.
Transport of CysAspPhe, Extracellular | H+ [extracellular] + Cystyl-Aspartyl-Phenylalanine [extracellular] -> H+ [cytosol] + Cystyl-Aspartyl-Phenylalanine [cytosol] | several | - | SLC15A1 or SLC15A2 | - Closed in the default model.
Transport of CysCys, Extracellular | H+ [extracellular] + Cystyl-Cysteine [extracellular] -> H+ [cytosol] + Cystyl-Cysteine [cytosol] | several | - | SLC15A1 or SLC15A2 | - Closed in the default model.
Transport of CysGlnMet, Extracellular | H+ [extracellular] + Cystyl-Glutaminyl-Methionine [extracellular] -> H+ [cytosol] + Cystyl-Glutaminyl-Methionine [cytosol] | several | - | SLC15A1 or SLC15A2 | - Closed in the default model.
Transport of CysGluHis, Extracellular | H+ [extracellular] + Cystyl-Glutamyl-Histidine [extracellular] -> H+ [cytosol] + Cystyl-Glutamyl-Histidine [cytosol] | several | - | SLC15A1 or SLC15A2 | - Closed in the default model.
Transport of CysGluTrp, Extracellular | H+ [extracellular] + Cystyl-Glutamyl-Tryptophan [extracellular] -> H+ [cytosol] + Cystyl-Glutamyl-Tryptophan [cytosol] | several | - | SLC15A1 or SLC15A2 | - Closed in the default model.
Transport of CysLeuThr, Extracellular | H+ [extracellular] + Cystyl-Leucyl-Threonine [extracellular] -> H+ [cytosol] + Cystyl-Leucyl-Threonine [cytosol] | several | - | SLC15A1 or SLC15A2 | - Closed in the default model.
Transport of CysSerMet, Extracellular | H+ [extracellular] + Cystyl-Seryl-Methionine [extracellular] -> H+ [cytosol] + Cystyl-Seryl-Methionine [cytosol] | several | - | SLC15A1 or SLC15A2 | - Closed in the default model.
Transport of CystyrAsn, Extracellular | H+ [extracellular] + Cystyl-Tyrosyl-Asparagine [extracellular] -> H+ [cytosol] + Cystyl-Tyrosyl-Asparagine [cytosol] | several | - | SLC15A1 or SLC15A2 | - Closed in the default model.
Transport of GlnAsnGln, Extracellular | H+ [extracellular] + Glutaminyl-Asparaginyl-Glutamine [extracellular] -> H+ [cytosol] + Glutaminyl-Asparaginyl-Glutamine [cytosol] | several | - | SLC15A1 or SLC15A2 | - Closed in the default model.
Transport of GlnHisHis, Extracellular | H+ [extracellular] + Glutaminyl-Histidyl-Histidine [extracellular] -> H+ [cytosol] + Glutaminyl-Histidyl-Histidine [cytosol] | several | - | SLC15A1 or SLC15A2 | - Closed in the default model.
Transport of GlnHisLys, Extracellular | H+ [extracellular] + Glutaminyl-Histidyl-Lysine [extracellular] -> H+ [cytosol] + Glutaminyl-Histidyl-Lysine [cytosol] | several | - | SLC15A1 or SLC15A2 | - Closed in the default model.
Transport of GlnLysLys, Extracellular | H+ [extracellular] + Glutaminyl-Lysyl-Lysine [extracellular] -> H+ [cytosol] + Glutaminyl-Lysyl-Lysine [cytosol] | several | - | SLC15A1 or SLC15A2 | - Closed in the default model.
Transport of GlnLysTrp, Extracellular | H+ [extracellular] + Glutaminyl-Lysyl-Tryptophan [extracellular] -> H+ [cytosol] + Glutaminyl-Lysyl-Tryptophan [cytosol] | several | - | SLC15A1 or SLC15A2 | - Closed in the default model.
Transport of GlnProGlu, Extracellular | H+ [extracellular] + Glutaminyl-Prolyl-Glutamate [extracellular] -> H+ [cytosol] + Glutaminyl-Prolyl-Glutamate [cytosol] | several | - | SLC15A1 or SLC15A2 | - Closed in the default model.

Subsystem: Transport reactions